# Sulfur metabolism - Streptococcus pneumoniae 670-6B (serotype 6B)
KEGG pathway snb00920
Organism: Streptococcus pneumoniae 670-6B (serotype 6B) (Prokaryotes > Bacteria > Bacilli > Streptococcus)
Genes are placed on KEGG's reference pathway by orthology. The organism may not use every step.
Class: Metabolism > Energy metabolism

Sulfur is an essential element for life and the metabolism of organic sulfur compounds plays an important role in the global sulfur cycle. Sulfur occurs in various oxidation states ranging from +6 in sulfate to -2 in sulfide (H2S). Sulfate reduction can occur in both an energy consuming assimilatory pathway and an energy producing dissimilatory pathway. The assimilatory pathway, which is found in a wide range of organisms, produces reduced sulfur compounds for the biosynthesis of S-containing amino acids and does not lead to direct excretion of sulfide. In the dissimilatory pathway, which is restricted to obligatory anaerobic bacterial and archaeal lineages, sulfate (or sulfur) is the terminal electron acceptor of the respiratory chain producing large quantities of inorganic sulfide. Both pathways start from the activation of sulfate by reaction with ATP to form adenylyl sulfate (APS). In the assimilatory pathway APS is converted to 3'-phosphoadenylyl sulfate (PAPS) and then reduced to sulfite, and sulfite is further reduced to sulfide by the assimilatory sulfite reductase. In the dissimilatory pathway APS is directly reduced to sulfite, and sulfite is further reduced to sulfide by the dissimilatory sulfite reductase. The capacity for oxidation of sulfur is quite widespread among bacteria and archaea, comprising phototrophs and chemolithoautotrophs. The SOX (sulfur-oxidation) system is a well-known sulfur oxidation pathway and is found in both photosynthetic and non-photosynthetic sulfur-oxidizing bacteria. Green sulfur bacteria and purple sulfur bacteria carry out anoxygenic photosynthesis with reduced sulfur compounds such as sulfide and elemental sulfur, as well as thiosulfate (in some species with the SOX system), as the electron donor for photoautotrophic growth. In some chemolithoautotrophic sulfur oxidizers (such as Thiobacillus denitrificans), it has been suggested that dissimilatory sulfur reduction enzymes operate in the reverse direction, forming a sulfur oxidation pathway from sulfite to APS and then to sulfate.

Cysteine biosynthesis, serine => cysteine (module M00021, complete in this genome):
1. L-Serine => O-Acetyl-L-serine. L-Serine + Acetyl-CoA <=> O-Acetyl-L-serine + CoA (R00586, EC 2.3.1.30). Catalysed by serine O-acetyltransferase: cysE (SP670_0652).
2. O-Acetyl-L-serine + Hydrogen sulfide => L-Cysteine. O-Acetyl-L-serine + Hydrogen sulfide <=> L-Cysteine + Acetate (R00897, EC 2.5.1.47). Catalysed by cysteine synthase: cysK (SP670_2357).

Further reactions:
  3'-Phosphoadenylyl sulfate => Adenylyl sulfate. 3'-Phosphoadenylyl sulfate + H2O <=> Adenylyl sulfate + Orthophosphate (R00508, EC 3.1.3.7). Catalysed by bifunctional oligoribonuclease and PAP phosphatase NrnA: SP670_0978.
  O-Succinyl-L-homoserine + Hydrogen sulfide => Succinate + L-Homocysteine. O-Succinyl-L-homoserine + Hydrogen sulfide <=> L-Homocysteine + Succinate (R01288, EC 2.5.1.48). Catalysed by cystathionine gamma-synthase: SP670_1605.
  L-Homoserine => O-Succinyl-L-homoserine. Succinyl-CoA + L-Homoserine <=> CoA + O-Succinyl-L-homoserine (R01777, EC 2.3.1.46). Catalysed by homoserine O-succinyltransferase/O-acetyltransferase: metA (SP670_1661).

Compounds on the reference map, across all species:
Acetate; Succinate; 3'-Phosphoadenylyl sulfate; Adenosine 3',5'-bisphosphate; Sulfate; L-Serine; L-Methionine; Acetaldehyde; Sulfur; Sulfite; L-Cysteine; L-Homocysteine; Adenylyl sulfate; Taurine; L-Homoserine; Hydrogen sulfide; Thiosulfate; Methanethiol; Acrylic acid; Dimethyl sulfide; Propenoyl-CoA; O-Acetyl-L-serine; 3-Hydroxypropanoate; O-Succinyl-L-homoserine; 4-Methylthio-2-oxobutanoic acid; Trithionate; Tetrathionate; S-Methyl-L-methionine; 2-(Methylthio)ethanesulfonate; S,S-Dimethyl-beta-propiothetin; 3-(Methylthio)propanoate; Dimethyl sulfone; Dimethyl sulfoxide; Methanesulfonic acid; Alkanesulfonate; S-Sulfanylglutathione; Polysulfide; 3-(Methylthio)propanoyl-CoA; 3-(Methylthio)acryloyl-CoA; (2R)-2-Hydroxy-4-(methylsulfanyl)butanoate; (2R)-4-(Dimethylsulfaniumyl)-2-hydroxybutanoate; Protein-trisulfide; 3-Aminopropyl(dimethyl)sulfanium; 3-Dimethylsulfoniopropionaldehyde

Modules complete in this genome:
  Cysteine biosynthesis, serine => cysteine (M00021)

Related pathways:
  Glycine, serine and threonine metabolism; Cysteine and methionine metabolism; Propanoate metabolism; Methane metabolism; Other carbon fixation pathways
